Valine, leucine and isoleucine biosynthesis in an organism or community that the file does not name
Subsystem of bin29.mdl (vicru93/Community-scale-metabolic-modelling-in-AD), a genome-scale metabolic model of an organism or community that the file does not name. It holds 14 reactions and 22 genes.
The model file names no subsystems; reactions are grouped by the subsystem or pathway that their identifiers have in BiGG, VMH, KEGG or MetaCyc, so a group may be only a fragment of its pathway.

- NADP + 2,3-Dihydroxy-3-methylvalerate ⇌ NADPH + H+ + (R)-3-Hydroxy-3-methyl-2-oxopentanoate in the cytosol. (R)-2,3-Dihydroxy-3-methylpentanoate:NADP+ oxidoreductase (isomerizing) (EC 1.1.1.86), encoded by bin29.fa_assembly.RAST.CDS.1178 or (bin29.fa_assembly.RAST.CDS.1178_mRNA and bin29.fa_assembly.RAST.CDS.1178).
- 2-Aceto-2-hydroxybutanoate ⇌ (R)-3-Hydroxy-3-methyl-2-oxopentanoate in the cytosol. (S)-2-Aceto-2-hydroxybutanoate:NADP+ oxidoreductase (isomerizing) (EC 1.1.1.86, 5.4.99.3), encoded by bin29.fa_assembly.RAST.CDS.1178 or (bin29.fa_assembly.RAST.CDS.1178_mRNA and bin29.fa_assembly.RAST.CDS.1178).
- 3-Isopropylmalate ⇌ H2O + 2-Isopropylmaleate in the cytosol. 3-Isopropylmalate hydro-lyase (EC 4.2.1.33), encoded by bin29.fa_assembly.RAST.CDS.2356 and bin29.fa_assembly.RAST.CDS.2357 and bin29.fa_assembly.RAST.CDS.2356_mRNA and bin29.fa_assembly.RAST.CDS.2357_mRNA.
- 2-Isopropylmalate ⇌ H2O + 2-Isopropylmaleate in the cytosol. 2-Isopropylmalate hydro-lyase (EC 4.2.1.33), encoded by (bin29.fa_assembly.RAST.CDS.2356 and bin29.fa_assembly.RAST.CDS.2356_mRNA) or (bin29.fa_assembly.RAST.CDS.2357 and bin29.fa_assembly.RAST.CDS.2357_mRNA).
- NAD + 3-Isopropylmalate ⇌ NADH + H+ + 2-isopropyl-3-oxosuccinate in the cytosol. 3-Isopropylmalate:NAD+ oxidoreductase (EC 1.1.1.85), encoded by bin29.fa_assembly.RAST.CDS.2355 and bin29.fa_assembly.RAST.CDS.2355_mRNA.
- H+ + 2-isopropyl-3-oxosuccinate → CO2 + 4MOP in the cytosol. 2-Oxo-4-methyl-3-carboxypentanoate decarboxylation, no gene assigned.
- 2,3-Dihydroxy-3-methylvalerate → H2O + 3MOP in the cytosol. (R)-2,3-Dihydroxy-3-methylpentanoate hydro-lyase (EC 4.2.1.9), encoded by bin29.fa_assembly.RAST.CDS.2897_mRNA and bin29.fa_assembly.RAST.CDS.398_mRNA and bin29.fa_assembly.RAST.CDS.2897 and bin29.fa_assembly.RAST.CDS.398.
- NADH + CO2 + 2-Oxobutyrate ⇌ NAD + D-erythro-3-Methylmalate in the cytosol. (2R,3S)-3-methylmalate:NAD+ oxidoreductase (EC 1.1.1.85), encoded by bin29.fa_assembly.RAST.CDS.2355 and bin29.fa_assembly.RAST.CDS.2355_mRNA.
- NADP + 2,3-Dihydroxy-isovalerate ⇌ NADPH + H+ + 2-Oxo-3-hydroxyisovalerate in the cytosol. (R)-2,3-Dihydroxy-3-methylbutanoate:NADP+ oxidoreductase (isomerizing) (EC 1.1.1.86), encoded by bin29.fa_assembly.RAST.CDS.1178 or (bin29.fa_assembly.RAST.CDS.1178_mRNA and bin29.fa_assembly.RAST.CDS.1178).
- H2O + Pyruvate + Acetyl-CoA → CoA + H+ + D-Citramalate in the cytosol. rxn05109 (EC 2.3.1.182), encoded by bin29.fa_assembly.RAST.CDS.1176_mRNA and bin29.fa_assembly.RAST.CDS.1176.
- Pyruvate + H+ + 2-Oxobutyrate → CO2 + 2-Aceto-2-hydroxybutanoate in the cytosol. pyruvate:2-oxobutanoate acetaldehydetransferase (decarboxylating) (EC 2.2.1.6), encoded by bin29.fa_assembly.RAST.CDS.1180 and bin29.fa_assembly.RAST.CDS.1180_mRNA and bin29.fa_assembly.RAST.CDS.396 and bin29.fa_assembly.RAST.CDS.396_mRNA and bin29.fa_assembly.RAST.CDS.1179_mRNA and bin29.fa_assembly.RAST.CDS.1179.
- 2 Pyruvate + H+ → CO2 + (2S)-2-hydroxy-2-methyl-3-oxobutanoate in the cytosol. pyruvate:pyruvate acetaldehydetransferase (decarboxylating) (EC 2.2.1.6, 4.1.3.18), encoded by bin29.fa_assembly.RAST.CDS.1180 and bin29.fa_assembly.RAST.CDS.1180_mRNA and bin29.fa_assembly.RAST.CDS.396 and bin29.fa_assembly.RAST.CDS.396_mRNA and bin29.fa_assembly.RAST.CDS.1179_mRNA and bin29.fa_assembly.RAST.CDS.1179.
- (2R)-2,3-dihydroxy-3-methylbutanoate → H2O + 3-Methyl-2-oxobutanoate in the cytosol. (R)-2,3-Dihydroxy-3-methylbutanoate hydro-lyase (EC 4.2.1.9), encoded by bin29.fa_assembly.RAST.CDS.2897_mRNA and bin29.fa_assembly.RAST.CDS.398_mRNA and bin29.fa_assembly.RAST.CDS.2897 and bin29.fa_assembly.RAST.CDS.398.
- H2O + Acetyl-CoA + 3-Methyl-2-oxobutanoate → CoA + H+ + 2-Isopropylmalate in the cytosol. acetyl-CoA:3-methyl-2-oxobutanoate C-acetyltransferase (thioester-hydrolysing, carboxymethyl-forming) (EC 2.3.3.13, 4.1.3.12), encoded by bin29.fa_assembly.RAST.CDS.1177_mRNA and bin29.fa_assembly.RAST.CDS.1177.